cob(II)yrinate a,c-diamide biosynthesis II (late cobalt incorporation) in an organism or community that the file does not name
Subsystem of Leptolyngbya_sp.O-77 (paromita98/RECONSTRUCTION-OF-GENOME-SCALE-METABOLIC-MODEL), a genome-scale metabolic model of an organism or community that the file does not name. It holds 5 reactions and 7 genes.

reaction | equation | compartment | EC | gene rule | PMID
rxn02287_c0: S-Adenosyl-L-methionine:uroporphyrin-III C-methyltransferase | 2 S-Adenosyl-L-methionine + UroporphyrinogenIII ⇌ H+ + 2 S-Adenosyl-homocysteine + Precorrin 2 | cytosol | 2.1.1.107 | NZ_AP017367_1_1791877_1792602 or NZ_AP017367_1_276221_276928 | -
rxn05005_c0: S-adenosyl-L-methionine:uroporphyrinogen-III C-methyltransferase | S-Adenosyl-L-methionine + UroporphyrinogenIII ⇌ H+ + S-Adenosyl-homocysteine + Precorrin 1 | cytosol | 2.1.1.107 | NZ_AP017367_1_1791877_1792602 or NZ_AP017367_1_276221_276928 | -
rxn05006_c0: S-adenosyl-L-methionine:precorrin-1 C-methyltransferase | S-Adenosyl-L-methionine + Precorrin 1 ⇌ S-Adenosyl-homocysteine + Precorrin 2 | cytosol | 2.1.1.107 | NZ_AP017367_1_1791877_1792602 or NZ_AP017367_1_276221_276928 | -
rxn06887_c0: rxn06887 | 2 H2O + 2 ATP + 2 L-Glutamine + Hydrogenobyrinate → 2 Phosphate + 2 H+ + 2 ADP + 2 L-Glutamate + Hydrogenobyrinate diamide | cytosol | 6.3.5.9 | NZ_AP017367_1_1525001_1523628 | -
rxn03542_c0: hydrogenobyrinic-acid-a,c-diamide:cobalt cobalt-ligase (ADP-forming) | H2O + ATP + Co2+ + Hydrogenobyrinate diamide ⇌ Phosphate + 5 H+ + ADP + Cob(II)yrinate diamide | cytosol | 6.6.1.2 | (NZ_AP017367_1_158426_157524 or NZ_AP017367_1_588590_587688) and NZ_AP017367_1_2842507_2846481 and NZ_AP017367_1_901090_901746 | -

Genes: NZ_AP017367_1_1791877_1792602, NZ_AP017367_1_276221_276928, NZ_AP017367_1_158426_157524, NZ_AP017367_1_588590_587688, NZ_AP017367_1_2842507_2846481, NZ_AP017367_1_901090_901746, NZ_AP017367_1_1525001_1523628